# De Novo Triacylglycerol Biosynthesis TG(22:0/22:2(13Z,16Z)/24:0) (SMP0077008, PW078024)

Organism: Bos taurus
Category: Metabolic
Propagated by homology from PW020750

## Description
A triglyceride (TG, triacylglycerol, TAG, or triacylglyceride) is an ester derived from glycerol and three fatty acids. Triglycerides are the main constituents of body fat in humans and other animals, as well as vegetable fat. They are also present in the blood to enable the bidirectional transference of adipose fat and blood glucose from the liver, and are a major component of human skin oils (Wikipedia). De novo biosynthesis of triglycerides is also known as the phosphatidic acid pathway, and it is mainly associated with the liver and adipose tissue. All membrane-localized enzymes are coloured dark green in the image. First, dihydroxyacetone phosphate (or glycerone phosphate) from glycolysis is used by the cytosolic enzyme glycerol-3-phosphate dehydrogenase [NAD(+)] to synthesize sn-glycerol 3-phosphate. Second, the mitochondrial outer membrane enzyme glycerol-3-phosphate acyltransferase esterifies an acyl-group to the sn-1 position of sn-glycerol 3-phosphate to form 1-acyl-sn-glycerol 3-phosphate (lysophosphatidic acid or LPA). The next three steps are localized to the endoplasmic reticulum membrane. The enzyme 1-acyl-sn-glycerol-3-phosphate acyltransferase converts LPA into phosphatidic acid (1,2-diacyl-sn-glycerol 3-phosphate) by esterifying an acyl-group to the sn-2 position of the glycerol backbone. Next, magnesium-dependent phosphatidate phosphatase catalyzes the conversion of phosphatidic acid into diacylglycerol. Last, the enzyme diacylglycerol O-acyltransferase synthesizes triacylglycerol from diacylglycerol and a fatty acyl-CoA.

## Proteins
Glycerol-3-phosphate dehydrogenase [NAD(+)], cytoplasmic (GPD1, Q5EA88); Dihydroxyacetone phosphate acyltransferase (GNPAT, A4IF87); Lipin 1 (LPIN1, E1BPE8); Diacylglycerol O-acyltransferase 1 (DGAT1, Q8MK44); 1-acyl-sn-glycerol-3-phosphate acyltransferase alpha (AGPAT1, Q95JH2)

## Metabolites
Coenzyme A; DG(22:0/22:2(13Z,16Z)/0:0); Dihydroxyacetone phosphate; Docosadienoyl-CoA; Docosanoyl-CoA; Glycerol 3-phosphate; Hydrogen Ion; LPA(22:0/0:0); NAD; NADH; PA(22:0/22:2(13Z,16Z)); Phosphate; TG(22:0/22:2(13Z,16Z)/24:0); Tetracosanoyl-CoA; Water

## Steps
1. NADH + Dihydroxyacetone phosphate + Hydrogen Ion => NAD + Glycerol 3-phosphate; enzyme: Glycerol-3-phosphate dehydrogenase [NAD(+)], cytoplasmic (GPD1)
2. Docosanoyl-CoA + Glycerol 3-phosphate => Coenzyme A + LPA(22:0/0:0); enzyme: Dihydroxyacetone phosphate acyltransferase (GNPAT)
3. Transport: LPA(22:0/0:0) [Mitochondrial Outer Membrane] => LPA(22:0/0:0) [Endoplasmic Reticulum Membrane]
4. Docosadienoyl-CoA + LPA(22:0/0:0) => Coenzyme A + PA(22:0/22:2(13Z,16Z)); enzyme: 1-acyl-sn-glycerol-3-phosphate acyltransferase alpha (AGPAT1)
5. PA(22:0/22:2(13Z,16Z)) + Water => DG(22:0/22:2(13Z,16Z)/0:0) + Phosphate; enzyme: Lipin 1 (LPIN1)
6. Tetracosanoyl-CoA + DG(22:0/22:2(13Z,16Z)/0:0) => Coenzyme A + TG(22:0/22:2(13Z,16Z)/24:0); enzyme: Diacylglycerol O-acyltransferase 1 (DGAT1)

## Linked pathways
Glycolysis via Dihydroxyacetone phosphate

## References
PMID 8944226